# Nitrogen cycle - Vitreoscilla filiformis
KEGG pathway vff01310
Organism: Vitreoscilla filiformis (Prokaryotes > Bacteria > Betaproteobacteria > Vitreoscilla)
Projected from a reference pathway through KEGG orthologs, so not all of it need apply to this organism.
Class: Pathway map

This map is essentially the same as map00910 Nitrogen metabolism, but an emphasis here is how chemical compounds are transformed as a biogeochemical cycle and how different microorganisms are involved in specific transformation processes represented by KEGG module M numbers. They include: nitrogen fixation of converting atmospheric nitrogen to ammonia by diazotrophs, such as Rhizobium and Klebsiella, nitrification or oxidation of ammonia to nitrite and nitrate by denitrifying bacteria, such as Nitrosospira, denitrification or reduction of nitrate ultimately to molecular nitrogen by denitrifying bacteria, such as Pseudomonas, dissimilatory nitrate reduction from nitrate to ammonia by many bacteria including Enterobacteria, and annamox or anaerobic ammonium oxidation for conversion of nitrite and ammonium ion directly to molecular nitrogen by certain Planctomycetota. In the nitrogen cycle, eukaryotes are involved only in the energy-consuming assimilatory nitrate reduction. More details of organism groups responsible for each transformation step can be viewed from Taxonomy mapping.

Dissimilatory nitrate reduction, nitrate => ammonia (module M00530, complete in this genome):
1) Nitrate => Nitrite. Nitrite + Acceptor + H2O <=> Nitrate + Reduced acceptor (R00798, EC 1.7.99.-). Catalysed by assimilatory nitrate reductase catalytic subunit: VITFI_CDS0996; nitrate reductase (cytochrome): VITFI_CDS3476; nitrate reductase (cytochrome), electron transfer subunit: VITFI_CDS3479. Alternatively: 2 Ferrocytochrome + Nitrate <=> 2 Ferricytochrome + Nitrite + H2O (R03071, EC 1.9.6.1). Catalysed by nitrate reductase (cytochrome): VITFI_CDS3476.
2) Nitrite => Ammonia. Ammonia + 3 NAD+ + 2 H2O <=> Nitrite + 3 NADH + 3 H+ (R00787, EC 1.7.1.15, 1.7.1.4). Catalysed by nitrite reductase (NADH) large subunit: VITFI_CDS2264; nitrite reductase (NADH) small subunit: VITFI_CDS2263; nitrite reductase [NAD(P)H] large subunit: VITFI_CDS0998.

Further reactions:
  Nitrogen => Ammonia. 16 ATP + Nitrogen + 8 Reduced ferredoxin + 8 H+ + 16 H2O <=> 16 Orthophosphate + 16 ADP + 8 Oxidized ferredoxin + 2 Ammonia + Hydrogen (R05185, EC 1.18.6.1). Catalysed by nitrogenase molybdenum-iron protein alpha chain: VITFI_CDS0583; nitrogenase iron protein NifH: VITFI_CDS0584; nitrogenase molybdenum-iron protein beta chain: VITFI_CDS0582.

Modules complete in this genome:
  Dissimilatory nitrate reduction, nitrate => ammonia (M00530)
  Nitrogen fixation, nitrogen => ammonia (M00175)
